GCA_000011065.1 (dienerlab/2026_strain_course): pyruvate decarboxylation to acetyl CoA
Organism: an organism or community that the file does not name
9 reactions and 6 genes.

1. pyruvate:thiamin diphosphate acetaldehydetransferase (decarboxylating), EC 2.2.1.6
   Pyruvate + H+ + TPP => CO2 + 2-Hydroxyethyl-ThPP  (cytosol)
   Genes: AE015928_1_2134
   KEGG R00014; MetaNetX MNXR102428

2. pyruvate:NAD+ 2-oxidoreductase (CoA-acetylating), EC 1.8.1.4
   Pyruvate + NAD + CoA => CO2 + NADH + Acetyl-CoA  (cytosol)
   Genes: AE015928_1_316 or AE015928_1_318 or AE015928_1_3264
   KEGG R00209; MetaNetX MNXR102425

3. acetyl-CoA:enzyme N6-(dihydrolipoyl)lysine S-acetyltransferase, EC 2.3.1.12
   Acetyl-CoA + Dihydrolipoamide <=> CoA + S-Acetyldihydrolipoamide  (cytosol)
   Genes: AE015928_1_318
   MetaNetX MNXR102430

4. glycine synthase, EC 1.4.4.2
   NAD + Glycine + Tetrahydrofolate => CO2 + NADH + NH3 + 5-10-Methylenetetrahydrofolate  (cytosol)
   Genes: AE015928_1_1176
   KEGG R01221; MetaNetX MNXR100330

5. Dihydrolipoamide:NAD+ oxidoreductase, EC 1.8.1.4
   NAD + Dihydrolipoamide <=> H+ + NADH + Lipoamide  (cytosol)
   Genes: AE015928_1_1580 or AE015928_1_316 or AE015928_1_3264
   KEGG R01698; MetaNetX MNXR100066

6. 2-oxoadipate dehydrogenase complex, EC 1.8.1.4
   H+ + NAD + CoA + 2-Oxoadipate => CO2 + NADH + Glutaryl-CoA  (cytosol)
   Genes: AE015928_1_1580 or AE015928_1_316 or AE015928_1_318 or AE015928_1_3264
   KEGG R01933; MetaNetX MNXR94818

7. dihydrolipoylprotein:NAD+ oxidoreductase, EC 1.8.1.4
   NAD + Dihydrolipolprotein <=> H+ + NADH + Lipoylprotein  (cytosol)
   Genes: AE015928_1_1580 or AE015928_1_316 or AE015928_1_3264
   KEGG R03815; MetaNetX MNXR100069

8. 2-Oxoglutarate dehydrogenase complex, EC 1.8.1.4
   NAD + 2-Oxoglutarate + CoA => CO2 + NADH + Succinyl-CoA  (cytosol)
   Genes: AE015928_1_1580 or AE015928_1_316 or AE015928_1_318 or AE015928_1_3264
   KEGG R08549; MetaNetX MNXR95655

9. enzyme N6-(dihydrolipoyl)lysine:NAD+ oxidoreductase, EC 1.8.1.4
   NAD + Dihydrolipoamide-E <=> H+ + NADH + Enzyme N6-(lipoyl)lysine  (cytosol)
   Genes: AE015928_1_1580 or AE015928_1_316 or AE015928_1_3264

Genes: AE015928_1_2134, AE015928_1_316, AE015928_1_318, AE015928_1_3264, AE015928_1_1176, AE015928_1_1580